1359155.3 (emmamglass/Bacterial_Pathogens_GENRE_Database): Tryptophan metabolism
Organism: Anaplasma phagocytophilum str. ApWI1
6 reactions and 3 genes.
The model file names no subsystems; reactions are grouped by the subsystem or pathway that their identifiers have in BiGG, VMH, KEGG or MetaCyc, so a group may be only a fragment of its pathway.
The model names genes by KEGG entries, such as apd:YYY_03975. These are probably homologs, not this organism's own genes.

1. 2-Oxoadipate Dehydrogenase Complex, EC 1.2.4.2, 1.8.1.4, 2.3.1.61
   NAD + CoA + 2-Oxoadipate ⇌ Glutaryl-CoA + NADH + CO2  (cytosol)
   Genes: apd:YYY_03975

2. Tryptamine:Oxygen Oxidoreductase(Deaminating), EC 1.4.3.22, 1.4.3.4, 1.4.3.6
   Tryptamine + H2O + O2 → Indoleacetaldehyde + NH3 + H2O2  (cytosol)
   Genes: halc:EY643_07630

3. Serotonin Oxidase, EC 1.4.3.4
   Serotonin + H2O + O2 → 5-Hydroxyindoleacetaldehyde + NH3 + H2O2  (cytosol)
   Genes: halc:EY643_07630

4. 3-Hydroxykynurenamine:Oxygen Oxidoreductase(Deaminating)(Flavin-Containing), EC 1.4.3.4
   3-Hydroxykynurenamine + O2 → Quinoline-4,8-diol + NH3 + H2O2  (cytosol)
   Genes: halc:EY643_07630

5. 5-Hydroxykynurenamine:Oxygen Oxidoreductase(Deaminating)(Flavin-Containing), EC 1.4.3.4
   5-Hydroxykynurenamine + O2 → Quinoline-4,6-diol + NH3 + H2O2  (cytosol)
   Genes: halc:EY643_07630

6. Indole Acetamide Hydrolase, EC 3.5.1.4
   Indole-3-acetamide + H2O → Indoleacetate + NH3  (cytosol)
   Genes: lagg:B0E33_10030